# Vancomycin resistance - Rhodococcus sp. B7740
KEGG pathway rhb01502
Organism: Rhodococcus sp. B7740 (Prokaryotes > Bacteria > Actinomycetota > Rhodococcus)
Derived from the reference map by orthology, which does not show that the pathway is active here.
Class: Human Diseases > Drug resistance: antimicrobial

Vancomycin (VCM) is a glycopeptide antibiotic agent that inhibits the synthesis of peptidolgycan in the production of bacterial cell walls. It is active in most Gram-positive bacteria and acts by binding to the D-Ala-D-Ala C-terminus of pentapeptide, thus blocking the addition of subunits to the peptidoglycan backbone. The resistance to VCM was first described among enterococci in the late 1980s in Europe. Subsequently, vancomycin-resistant enteococci (VRE) have been observed in many countries. The genes encoding resistance are carried on plasmids that can tranfer themselves from cell to cell and on tranponsons that can jump from plamids to the chromosome. Up to now, at least six resistance operon types are characterized, namely VanA, VanB, VanC, VanD, VanE and VanG. The VanA and VanB operons are detected on plasmids or in the chromosome, whereas the rest are found in the chromosome. In addition, Streptomyces, which is non-pathogenic, non-glycopeptide-producing actinomycete, also shows high-level resistance to VCM. In Streptomyces, novel genes (vanK and vanJ) are characterized with no counterparts found in the resistance clusters of pathogenic bacteria. The expression of vancomycin resistance pathway is induced by the VanS-VanR two component system, and D-Ala-D-Lac or D-Ala-D-Ser dipsipeptides are formed in place of D-Ala-D-Ala dipeptide. Thus, VCM cannot bind to pentadepsipeptide[D-Lac] or pentadepsipeptide[D-Ser]. The D-Ala-D-Lac variation shows high levels of resistance to VCM, especially in VanA type, wheras the D-Ala-D-Ser variation shows low levels of resistance. The modified pepidoglycan can interact with cross-linking enzymes (PBPs), thus cell wall is successfully formed.

Genes
* NY08_2751: D-alanine-D-alanine ligase MysD [K01921; EC 6.3.2.4]
* NY08_1484: D-alanine-D-alanine ligase [K01921; EC 6.3.2.4]
* NY08_1851: Alanine racemase [K01775; EC 5.1.1.1]
* NY08_700: UDP-N-acetylmuramoylalanyl-D-glutamyl-2,6-diaminopimelate-D-alanyl-D-alanine ligase [K01929; EC 6.3.2.10]
* NY08_3751: Phospho-N-acetylmuramoyl-pentapeptide-transferase [K01000; EC 2.7.8.13]
* NY08_701: Phospho-N-acetylmuramoyl-pentapeptide-transferase [K01000; EC 2.7.8.13]
* NY08_704: UDP-N-acetylglucosamine-N-acetylmuramyl-pyrophosphoryl-undecaprenol N-acetylglucosamine transferase [K02563; EC 2.4.1.227]
